Path2Models BMID000000141405: Nicotinate and nicotinamide metabolism
Organism: Acinetobacter baumannii (strain AYE)
22 reactions and 32 genes.
The model assigns no subsystems; reactions are grouped by the KEGG pathway of their KEGG reaction, so a group may be only a fragment of its pathway. Arrows are two-way because the pipeline did not curate directions.

1. L-aspartate:NADP+ oxidoreductase (deaminating) (MNXR60407_i), EC 1.4.1.21
   H(+) + H(+) + Iminoaspartate + NADPH ⇌ L-aspartate(1-) + NADP(+)  (intracellular)
   Genes: ABAYE2838 or ABAYE0935

2. L-aspartate:NAD+ oxidoreductase (deaminating) (MNXR55081_i), EC 1.4.1.21
   H(+) + H(+) + NADH(2-) + Iminoaspartate ⇌ L-aspartate(1-) + NAD(+)  (intracellular)
   Genes: ABAYE2838 or ABAYE0935

3. L-aspartate:oxygen oxidoreductase (MNXR55085_i), EC 1.4.3.16
   H(+) + hydrogen peroxide + Iminoaspartate ⇌ dioxygen + L-aspartate(1-)  (intracellular)
   Genes: ABAYE0935 or ABAYE2838 or MetaCyc_GJXF_929_MONOMER

4. Deamido-NAD+:L-glutamine amido-ligase (AMP-forming) (MNXR33034_i), EC 6.3.1.5, 6.3.5.1
   H2O + ATP + deamido-NAD(2-) + L-glutamine zwitterion ⇌ H(+) + diphosphate(3-) + AMP + NAD(+) + L-glutamate  (intracellular)
   Genes: ABAYE2955 or MetaCyc_GJXF_2846_MONOMER

5. NAD+ phosphohydrolase (MNXR3745_i), EC 3.6.1.22, 3.6.1.9, 6.5.1.2
   H2O + NAD(+) ⇌ 2 H(+) + AMP + beta-nicotinamide D-ribonucleotide  (intracellular)
   Genes: ABAYE2666 or MetaCyc_GJXF_2565_MONOMER

6. Nicotinamide ribonucleotide phosphohydrolase (MNXR15016_i), EC 3.1.3.5
   H2O + beta-nicotinamide D-ribonucleotide ⇌ beta-nicotinamide D-riboside + phosphate  (intracellular)
   Genes: ABAYE1047 or ABAYE1886 or MetaCyc_GJXF_1828_MONOMER

7. ATP:N-ribosylnicotinamide 5'-phosphotransferase (MNXR4644_i), EC 2.7.1.22
   H(+) + beta-nicotinamide D-ribonucleotide + ADP ⇌ beta-nicotinamide D-riboside + ATP  (intracellular)

8. ATP:nicotinamide-nucleotide adenylyltransferase (MNXR3827_i), EC 2.7.7.1, 2.7.7.18
   H(+) + ATP + beta-nicotinamide D-ribonucleotide ⇌ diphosphate(3-) + NAD(+)  (intracellular)
   Genes: MetaCyc_GJXF_910_MONOMER

9. ATP:NAD+ 2'-phosphotransferase (MNXR3759_i), EC 2.7.1.23
   H(+) + NADP(+) + ADP ⇌ ATP + NAD(+)  (intracellular)
   Genes: ABAYE1199 or ABAYE1147 or ABAYE3191 or ABAYE3192 or ABAYE3193 or MetaCyc_GJXF_1177_MONOMER

10. NADPH:NAD+ oxidoreductase (MNXR3771_i), EC 1.6.1.1, 1.6.1.2
   NADPH + NAD(+) ⇌ NADH(2-) + NADP(+)  (intracellular)
   Genes: ABAYE1147 or ABAYE3191 or ABAYE3192 or ABAYE3193 or ABAYE1199 or MetaCyc_GJXF_3085_MONOMER or MetaCyc_GJXF_3086_MONOMER or MetaCyc_GJXF_3087_MONOMER or MetaCyc_GJXF_1127_MONOMER

11. NADP+ 2'-phosphohydrolase (MNXR3767_i), EC 3.1.3.-
   H2O + NADP(+) ⇌ NAD(+) + phosphate  (intracellular)
   Genes: MetaCyc_GJXF_1030_MONOMER or MetaCyc_GJXF_1748_MONOMER

12. deamido-NAD+:ammonia ligase (AMP-forming) (MNXR3769_i), EC 6.3.1.5, 6.3.5.1
   H(+) + diphosphate(3-) + AMP + NAD(+) ⇌ NH4(+) + ATP + deamido-NAD(2-)  (intracellular)
   Genes: ABAYE2955 or MetaCyc_GJXF_2846_MONOMER

13. Deamino-NAD+ nucleotidohydrolase (MNXR1659_i), EC 3.6.1.22, 3.6.1.9
   H2O + deamido-NAD(2-) ⇌ 2 H(+) + AMP + nicotinate beta-D-ribonucleotide  (intracellular)
   Genes: ABAYE2666

14. Nicotinate-nucleotide:pyrophosphate phosphoribosyltransferase (carboxylating) (MNXR55770_i), EC 2.4.2.19
   2 H(+) + 5-phosphoribosyl diphosphate + quinolinate(2-) ⇌ diphosphate(3-) + CO(2) + nicotinate beta-D-ribonucleotide  (intracellular)
   Genes: ABAYE3823 or MetaCyc_GJXF_3686_MONOMER

15. Nicotinate D-ribonucleotide phosphohydrolase (MNXR3870_i), EC 3.1.3.5
   nicotinate beta-D-ribonucleotide + H2O ⇌ beta-D-ribosylnicotinate + phosphate  (intracellular)
   Genes: ABAYE1047 or ABAYE1886

16. Nicotinate D-ribonucleotide:diphosphate phosphoribosyltransferase (MNXR55749_i), EC 2.4.2.11
   H(+) + nicotinate + 5-phosphoribosyl diphosphate ⇌ diphosphate(3-) + nicotinate beta-D-ribonucleotide  (intracellular)
   Genes: ABAYE0102 or MetaCyc_GJXF_1737_MONOMER or MetaCyc_GJXF_102_MONOMER

17. ATP:nicotinamide-nucleotide adenylyltransferase (MNXR3836_i), EC 2.7.7.1, 2.7.7.18
   H(+) + nicotinate beta-D-ribonucleotide + ATP ⇌ diphosphate(3-) + deamido-NAD(2-)  (intracellular)

18. Nicotinamide-D-ribonucleotide amidohydrolase (MNXR3828_i), EC 3.5.1.42
   H2O + beta-nicotinamide D-ribonucleotide ⇌ NH4(+) + nicotinate beta-D-ribonucleotide  (intracellular)

19. Nicotinamide amidohydrolase (MNXR3835_i), EC 3.5.1.19
   H2O + nicotinamide ⇌ NH4(+) + nicotinate  (intracellular)
   Genes: ABAYE0059 or MetaCyc_GJXF_61_MONOMER

20. NAD nucleosidase, mitochondrial (MNXR3760_i), EC 3.2.2.5, 3.2.2.6, 3.5.1.-
   H2O + NAD(+) ⇌ H(+) + nicotinamide + ADP-D-ribose  (intracellular)

21. Nicotinamide D-ribonucleotide phosphoribohydrolase (MNXR55768_i), EC 3.2.2.14
   H2O + beta-nicotinamide D-ribonucleotide ⇌ H(+) + nicotinamide + D-ribose 5-phosphate  (intracellular)

22. glycerone phosphate:iminosuccinate alkyltransferase (cyclizing) (MNXR55871_i), EC 2.5.1.72
   Iminoaspartate + glycerone phosphate ⇌ 2 H2O + quinolinate(2-) + phosphate  (intracellular)
   Genes: ABAYE3104 or MetaCyc_GJXF_2995_MONOMER

Genes: ABAYE2838, ABAYE0935, ABAYE2666, MetaCyc_GJXF_929_MONOMER, ABAYE3104, MetaCyc_GJXF_2995_MONOMER, ABAYE3823, MetaCyc_GJXF_3686_MONOMER, ABAYE1047, ABAYE1886, ABAYE2955, MetaCyc_GJXF_2846_MONOMER, ABAYE0102, MetaCyc_GJXF_1737_MONOMER, MetaCyc_GJXF_102_MONOMER, ABAYE0059, MetaCyc_GJXF_61_MONOMER, MetaCyc_GJXF_2565_MONOMER, MetaCyc_GJXF_1828_MONOMER, ABAYE1199, ABAYE1147, ABAYE3191, ABAYE3192, ABAYE3193, MetaCyc_GJXF_1177_MONOMER, MetaCyc_GJXF_3085_MONOMER, MetaCyc_GJXF_3086_MONOMER, MetaCyc_GJXF_3087_MONOMER, MetaCyc_GJXF_1127_MONOMER, MetaCyc_GJXF_910_MONOMER, MetaCyc_GJXF_1030_MONOMER, MetaCyc_GJXF_1748_MONOMER